Pyruvate metabolism in Staphylococcus aureus M0029
Subsystem of AGORA2 Staphylococcus aureus M0029, a genome-scale metabolic model of Staphylococcus aureus M0029, version 2.01. It holds 22 reactions and 26 genes.

1. aldehyde dehydrogenase (aminoacetaldehyde, nad[c]) (AACGLYDH), EC 1.2.1.3
   Aminoacetaldehyde + H2O + NAD+ ⇌ Glycine + 2 H+ + NADH  (cytosol)
   Genes: SWE_RS11985 or SWE_RS11090
   MetaNetX MNXR27865

2. acetoin dehydrogenase (ACTD), EC 1.1.1.5
   (R)-Acetoin + NAD+ → Diacetyl + H+ + NADH  (cytosol)
   Genes: SWE_RS15795
   MetaNetX MNXR15024

3. 2-Oxogluterate synthase (AKGS), EC 1.2.4.2, 1.8.1.4, 2.3.1.61
   CO2 + NADH + Succinyl-CoA → 2-Oxoglutarate + CoA + NAD+  (cytosol)
   Genes: SWE_RS08455 or SWE_RS08450
   MetaNetX MNXR595

4. alcohol dehydrogenase (glycerol) (ALCD19), EC 1.1.1.1
   D-Glyceraldehyde + H+ + NADH ⇌ Glycerol + NAD+  (cytosol)
   Genes: SWE_RS04585 or SWE_RS15905
   MetaNetX MNXR68334

5. Dihydroxyacetone phosphotransferase (DHAPT), EC 2.7.1.121
   glycerone + Phosphoenolpyruvate → Dihydroxyacetone phosphate + Pyruvate  (cytosol)
   Genes: SWE_RS04810 or SWE_RS04810 or SWE_RS04805 or SWE_RS04800
   MetaNetX MNXR1539

6. D-Lactate Dehydrogenase (LDH_D), EC 1.1.1.28
   D-lactate + NAD+ ⇌ H+ + NADH + Pyruvate  (cytosol)
   Genes: SWE_RS14280 or SWE_RS14460
   Rhea 16372; KEGG R00704; MetaNetX MNXR101037

7. pyruvate formate lyase (PFL), EC 2.3.1.54
   CoA + Pyruvate → Acetyl-CoA + Formate  (cytosol)
   Genes: SWE_RS16285 or SWE_RS16290
   MetaNetX MNXR4175

8. acetaldehyde dehydrogenase (acetylating) (ACALD), EC 1.2.1.10
   Acetaldehyde + CoA + NAD+ ⇌ Acetyl-CoA + H+ + NADH  (cytosol)
   Genes: SWE_RS15905
   MetaNetX MNXR353

9. Acetyl-CoA:carbon-dioxide ligase (ADP-forming) (ACCOACL), EC 6.4.1.2
   Acetyl-CoA + Carboxybiotin-carboxyl-carrier protein → Holocarboxylase (biotin covalent bound to Lys residue of apoC) + Malonyl-CoA  (cytosol)
   Genes: SWE_RS09825 and SWE_RS09820
   MetaNetX MNXR48676

10. phosphotransacetylase (PTAr), EC 2.3.1.8
   Acetyl-CoA + phosphate ⇌ Acetyl phosphate + CoA  (cytosol)
   Genes: SWE_RS04500
   MetaNetX MNXR4502

11. acetate kinase (ACKr), EC 2.7.2.1
   Acetate + ATP ⇌ Acetyl phosphate + ADP  (cytosol)
   Genes: SWE_RS09875
   MetaNetX MNXR390

12. acylphosphatase (2) (ACYP_2), EC 3.6.1.7
   Acetyl phosphate + H2O → Acetate + H+ + phosphate  (cytosol)
   Genes: SWE_RS08410
   MetaNetX MNXR461

13. pyruvate oxidase (POX), EC 1.2.2.2
   H2O + Pyruvate + Ubiquinone-8 → Acetate + CO2 + Ubiquinol-8  (cytosol)
   Genes: SWE_RS14360 or SWE_RS14360
   MetaNetX MNXR55841

14. pyruvate decarboxylase (PYRDC), EC 4.1.1.1
   H+ + Pyruvate → Acetaldehyde + CO2  (cytosol)
   Genes: SWE_RS16100
   MetaNetX MNXR4550

15. Hydroxyacylglutathione Hydrolase (GLYOX), EC 3.1.2.6
   H2O + (R)-S-lactoylglutathionate(1-) → Reduced glutathione + H+ + D-lactate  (cytosol)
   Genes: SWE_RS09090
   Rhea 25248; KEGG R01736; MetaNetX MNXR100353

16. D-Lactate dehydrogenase irreversible (D_LACD), EC 1.1.2.4, 1.1.2.5
   2 Ferricytochrome c + D-lactate → 2 Ferrocytochrome C + 2 H+ + Pyruvate  (cytosol)
   Genes: SWE_RS14280 or SWE_RS14460
   MetaNetX MNXR68632

17. D-lactate dehydrogenase (LDH_D2), EC 1.1.2.4
   D-lactate + Ubiquinone-8 → Pyruvate + Ubiquinol-8  (cytosol)
   Genes: SWE_RS14460 or SWE_RS14280
   MetaNetX MNXR69308

18. Lactaldehyde Dehydrogenase (LCADi), EC 1.2.1.22
   H2O + (S)-lactaldehyde + NAD+ → 2 H+ + L-lactate + NADH  (cytosol)
   Genes: SWE_RS16000
   Rhea 14280; KEGG R01446; MetaNetX MNXR101018

19. L-Lactate dehydrogenase, irreversible (L_LACD)
   2 Ferricytochrome c + L-lactate → 2 Ferrocytochrome C + 2 H+ + Pyruvate  (cytosol)
   Genes: SWE_RS14675 or SWE_RS16360

20. L-Lactate dehydrogenase (ubiquinone) (L_LACD2), EC 1.1.2.3
   L-lactate + Ubiquinone-8 → Pyruvate + Ubiquinol-8  (cytosol)
   Genes: SWE_RS16360 or SWE_RS14675
   MetaNetX MNXR55668

21. L-Lactate dehydrogenase (menaquinone) (L_LACD3), EC 1.1.2.3
   L-lactate + Menaquinone 8 → Menaquinol 8 + Pyruvate  (cytosol)
   Genes: SWE_RS16360 or SWE_RS14675
   MetaNetX MNXR69304

22. Malic Enzyme (NADP) (ME2), EC 1.1.1.40
   L-malate + NADP+ → CO2 + NADPH + Pyruvate  (cytosol)
   Genes: SWE_RS09830
   Rhea 18256; KEGG R00216; MetaNetX MNXR101443

Genes: SWE_RS11985, SWE_RS11090, SWE_RS15905, SWE_RS09825, SWE_RS09820, SWE_RS09875, SWE_RS15795, SWE_RS08410, SWE_RS08455, SWE_RS08450, SWE_RS04585, SWE_RS04810, SWE_RS04805, SWE_RS04800, SWE_RS14280, SWE_RS14460, SWE_RS09090, SWE_RS16000, SWE_RS14675, SWE_RS16360, SWE_RS09830, SWE_RS16285, SWE_RS16290, SWE_RS14360, SWE_RS04500, SWE_RS16100